AGORA2 Escherichia coli DEC14D: Unassigned
Organism: Escherichia coli DEC14D
5 reactions and 9 genes.

- ATP + H+ + Propionate -> Propinol adenylate + Diphosphate in the cytosol. Propanoate:CoA ligase (AMP-forming) irreversible, encoded by BE27_RS02045 or WP_000078239.1.
- Propinol adenylate + CoA <-> AMP + H+ + Propanoyl-CoA in the cytosol. Propinol Adenylate:Coa Ligase (AMP-Forming) Ec:6.2.1.17 Ec:6.2.1.1, encoded by BE27_RS02045 or WP_000078239.1.
- ATP + D-glycerate -> 3-Phospho-D-glycerate + ADP + H+ in the cytosol. ATP:(R)-Glycerate 3-Phosphotransferase Ec:2.7.1.31, encoded by (WP_000706355.1 or WP_001299416.1 or BE27_RS21180) or (BE27_RS10705 or WP_000789751.1 or BE27_RS14950).
- Isocitrate + NADP+ <-> oxalatosuccinate(3-) + H+ + NADPH in the cytosol. Isocitrate:NADP+ Oxidoreductase (Decarboxylating) Ec:1.1.1.42, encoded by BE27_RS17340.
- oxalatosuccinate(3-) + H+ -> 2-Oxoglutarate + CO2 in the cytosol. Oxalosuccinate:NADP+ Oxidoreductase (Decarboxylating) Ec:1.1.1.42, encoded by BE27_RS17340.